SRR9220211.asm1 (Gibbons-Lab/2021_microbiome_course_data): Carbohydrates and related molecules
Organism: an organism or community that the file does not name
18 reactions and 13 genes.
The model file names no subsystems; reactions are grouped by the subsystem or pathway that their identifiers have in BiGG, VMH, KEGG or MetaCyc, so a group may be only a fragment of its pathway.

reaction | equation | compartment | EC | gene rule | PMID
Aldehyde dehydrogenase  propanal  NAD | H2O + NAD+ + Propanal -> 2 H+ + NADH + Propionate (n-C3:0) | cytosol | - | k141_468_20 | -
Aldehyde dehydrogenase  aminoacetaldehyde  NAD | Aminoacetaldehyde C2H5NO + H2O + NAD+ -> Glycine + 2 H+ + NADH | cytosol | - | k141_468_20 | -
Aldehyde dehydrogenase  methylmalonate semialdehyde  NAD | H2O + S Methylmalonate semialdehyde + NAD+ -> 2 H+ + Methylmalonate + NADH | cytosol | - | k141_468_20 | -
Aldehyde dehydrogenase  hexanal  NAD | H2O + Hexanal + NAD+ -> 2 H+ + Hexanoate (n-C6:0) + NADH | cytosol | 1.2.1.3, 1.2.1.36, 1.2.1.48, 1.2.1.5 | k141_468_20 | -
Arabinose reductase | L-Arabinose + H+ + NADPH <-> L Arabinitol + NADP+ | cytosol | 1.1.1.2, 1.1.1.21 | k141_270_25 | -
Beta glucosidase  cellobiose | Cellobiose + H2O -> 2 D-Glucose | extracellular space | 3.2.1.21, 3.2.1.74 | k141_2_26 or k141_728_57 | -
Beta glucosidase  methyl alpha D glucoside | H2O + Alpha Methyl D glucoside -> D-Glucose + Methanol | extracellular space | 3.2.1.21 | k141_728_57 | -
Beta glucosidase | H2O + Beta Methylglucoside -> D-Glucose + Methanol | extracellular space | 3.2.1.21 | k141_728_57 | -
FORAMD | Formamide + H2O -> Formate + Ammonium | cytosol | 3.5.1.49 | k141_532_22 | -
Galactarate dehydratase | D Galactarate -> 5 Dehydro 4 deoxy D glucarate + H2O | cytosol | 4.2.1.42 | k141_842_6 | -
5 dehydro 4 deoxyglucarate aldolase | 5 Dehydro 4 deoxy D glucarate -> 2 Hydroxy 3 oxopropanoate + Pyruvate | cytosol | 4.1.2.20 | - | -
2 hydroxy 3 oxopropionate reductase  NAD | (R)-Glycerate + NAD+ <-> 2 Hydroxy 3 oxopropanoate + H+ + NADH | cytosol | 1.1.1.60 | k141_555_50 | -
Glyoxalate carboligase | 2 Glyoxylate + H+ -> 2 Hydroxy 3 oxopropanoate + CO2 | cytosol | 4.1.1.47 | k141_641_5 | -
Gluconokinase | ATP + D Gluconate <-> 6-Phospho-D-gluconate + ADP + H+ | cytosol | 2.7.1.12 | k141_837_6 | -
Inositol catabolic reactions  lumped | 2-Inosose + ATP -> ADP + Dihydroxyacetone phosphate + 2 H+ + Malonate semialdehyde | cytosol | - | k141_212_10 and k141_641_5 | -
Maltodextrin glucosidase  dextrin | Dextrin + 2 H2O -> 2 D-Glucose | cytosol | - | k141_461_10 | -
B phosphoglucomutase | Beta D glucose 6 phosphate <-> Beta D Glucose 1 phosphate | cytosol | 5.4.2.6 | k141_458_25 | -
Salicin 6 phosphate glucohydrolase | H2O + Salicin 6-phosphate -> 2 Hydroxymethyl phenol + D-Glucose 6-phosphate | cytosol | 3.2.1.86 | k141_728_56 or k141_728_57 or (k141_728_56 and k141_728_57) | -